KBase model GCF_000737575.1: Reactions with no subsystem (part 2 of 2)
Organism: Synechococcus sp. KORDI-49
199 reactions and 166 genes.

95. 10-methyl-3-oxo-dodecanoyl-ACP:NADP+ oxidoreductase (rxn05372_c0), EC 1.1.1.0
   NADPH + H+ + 10-methyl-3-oxo-dodecanoyl-ACP ⇌ NADP + 10-methyl-3-hydroxy-dodecanoyl-ACP  (cytosol)
   Genes: KR49_RS11215

96. 10-methyl-3-hydroxy-dodecanoyl-ACP hydro-lyase (rxn05373_c0), EC 4.2.1.0
   10-methyl-3-hydroxy-dodecanoyl-ACP → H2O + 10-methyl-trans-dodec-2-enoyl-ACP  (cytosol)

97. 10-methyl-trans-dodec-2-enoyl-ACP:NAD+ oxidoreductase (A-specific) (rxn05436_c0), EC 1.3.1.0
   NADH + H+ + 10-methyl-trans-dodec-2-enoyl-ACP → NAD + 10-methyl-dodecanoyl-ACP  (cytosol)
   Genes: KR49_RS09270

98. 10-methyl-dodecanoyl-ACP:malonyl-[acyl-carrier-protein] C-acyltransferase (decarboxylating) (rxn05375_c0), EC 2.3.1.0
   Malonyl-acyl-carrierprotein- + 10-methyl-dodecanoyl-ACP → CO2 + ACP + 12-methyl-3-oxo-tetra-decanoyl-ACP  (cytosol)
   Genes: KR49_RS06800 and KR49_RS05930 and KR49_RS08860

99. 12-methyl-3-oxo-tetra-decanoyl-ACP:NADP+ oxidoreductase (rxn05376_c0), EC 1.1.1.0
   NADPH + H+ + 12-methyl-3-oxo-tetra-decanoyl-ACP ⇌ NADP + 12-methyl-3-hydroxy-tetra-decanoyl-ACP  (cytosol)
   Genes: KR49_RS11215

100. 12-methyl-3-hydroxy-tetra-decanoyl-ACP hydro-lyase (rxn05377_c0), EC 4.2.1.0
   12-methyl-3-hydroxy-tetra-decanoyl-ACP → H2O + 12-methyl-trans-tetra-dec-2-enoyl-ACP  (cytosol)

101. 12-methyl-trans-tetra-dec-2-enoyl-ACP:NAD+ oxidoreductase (A-specific) (rxn05437_c0), EC 1.3.1.0
   NADH + H+ + 12-methyl-trans-tetra-dec-2-enoyl-ACP → NAD + 12-methyl-tetra-decanoyl-ACP  (cytosol)
   Genes: KR49_RS09270

102. 12-methyl-tetra-decanoyl-ACP:malonyl-[acyl-carrier-protein] C-acyltransferase (decarboxylating) (rxn05379_c0), EC 2.3.1.0
   Malonyl-acyl-carrierprotein- + 12-methyl-tetra-decanoyl-ACP → CO2 + ACP + 14-methyl-3-oxo-hexa-decanoyl-ACP  (cytosol)
   Genes: KR49_RS06800 and KR49_RS05930 and KR49_RS08860

103. 14-methyl-3-oxo-hexa-decanoyl-ACP:NADP+ oxidoreductase (rxn05380_c0), EC 1.1.1.0
   NADPH + H+ + 14-methyl-3-oxo-hexa-decanoyl-ACP ⇌ NADP + 14-methyl-3-hydroxy-hexa-decanoyl-ACP  (cytosol)
   Genes: KR49_RS11215

104. 14-methyl-3-hydroxy-hexa-decanoyl-ACP hydro-lyase (rxn05381_c0), EC 4.2.1.0
   14-methyl-3-hydroxy-hexa-decanoyl-ACP → H2O + 14-methyl-trans-hexa-dec-2-enoyl-ACP  (cytosol)

105. 14-methyl-trans-hexa-dec-2-enoyl-ACP:NAD+ oxidoreductase (A-specific) (rxn05438_c0), EC 1.3.1.0
   NADH + H+ + 14-methyl-trans-hexa-dec-2-enoyl-ACP → NAD + 14-methyl-hexa-decanoyl-ACP  (cytosol)
   Genes: KR49_RS09270

106. anteisoheptadecanoyl-lipoteichoic acid synthesis (n=24), linked, N-acetylglucosamine substituted (rxn10311_c0), EC 2.7.8.-
   24 UDP-N-acetylglucosamine + Anteisoheptadecanoyllipoteichoic acid (n=24), linked, unsubstituted ⇌ 24 UDP + Anteisoheptadecanoyllipoteichoic acid (n=24), linked, N-acetyl-D-glucosamine  (cytosol)
   Genes: KR49_RS09450 and KR49_RS05795

107. citrate hydroxymutase (rxn00973_c0), EC 4.2.1.3
   Citrate ⇌ Isocitrate  (cytosol)
   Genes: KR49_RS08025

108. carbamate hydro-lyase (rxn05063_c0), EC 4.2.1.104
   H2O + Cyanate → Carbamate  (cytosol)
   Genes: KR49_RS07970

109. DNA replication (rxn13783_c0)
   → DNA replication  (cytosol)
   Genes: KR49_RS06765 and KR49_RS08155 and KR49_RS07525 and KR49_RS09080 and KR49_RS08680 and KR49_RS08750 and KR49_RS06885 and KR49_RS04385 and KR49_RS06085 and KR49_RS11590 and KR49_RS08175 and KR49_RS02750 and KR49_RS08460 and KR49_RS11120 and KR49_RS00175 and KR49_RS11565 and KR49_RS02720

110. rxn12008 (rxn12008_c0), EC 2.5.1.-
   Isopentenyldiphosphate + all-trans-Heptaprenyl diphosphate → PPi + H+ + Farnesylfarnesylgeraniol  (cytosol)
   Genes: KR49_RS02860

111. (E)-octaprenyl-diphosphate:isopentenyl-diphosphate octaprenyltranstransferase (rxn05028_c0), EC 2.5.1.-, 2.5.1.84, 2.5.1.85
   Isopentenyldiphosphate + Farnesylfarnesylgeraniol → PPi + H+ + Solanesyl diphosphate  (cytosol)
   Genes: KR49_RS02860

112. aminopeptidase (rxn12637_c0), EC 3.4.13.18
   H2O + gly-asp-L ⇌ Glycine + L-Aspartate  (cytosol)
   Genes: KR49_RS11375 or KR49_RS05345 or KR49_RS04220

113. Gly-Phe aminopeptidase (rxn12846_c0), EC 3.4.11.2
   H2O + Gly-Phe ⇌ Glycine + L-Phenylalanine  (cytosol)
   Genes: KR49_RS11375 or KR49_RS05345 or KR49_RS04220

114. aminopeptidase (rxn12641_c0), EC 3.4.13.18
   H2O + L-alanylglycine ⇌ Glycine + L-Alanine  (cytosol)
   Genes: KR49_RS11375 or KR49_RS05345 or KR49_RS04220

115. Gly-Try aminopeptidase (rxn12847_c0), EC 3.4.11.2
   H2O + Gly-Tyr ⇌ Glycine + L-Tyrosine  (cytosol)
   Genes: KR49_RS11375 or KR49_RS05345 or KR49_RS04220

116. aminopeptidase (rxn12646_c0), EC 3.4.13.18
   H2O + Gly-Gln ⇌ Glycine + L-Glutamine  (cytosol)
   Genes: KR49_RS11375 or KR49_RS05345 or KR49_RS04220

117. Gly-Cys aminopeptidase (rxn12844_c0), EC 3.4.11.2
   H2O + Gly-Cys ⇌ Glycine + L-Cysteine  (cytosol)
   Genes: KR49_RS11375 or KR49_RS05345 or KR49_RS04220

118. methionyl aminopeptidase (rxn12634_c0)
   H2O + gly-glu-L ⇌ L-Glutamate + Glycine  (cytosol)
   Genes: KR49_RS11375 or KR49_RS05345 or KR49_RS04220

119. 10-Formyltetrahydrofolate:L-glutamate ligase (ADP-forming) (rxn01210_c0), EC 6.3.2.12, 6.3.2.17
   ATP + L-Glutamate + 10-Formyltetrahydrofolate → ADP + Phosphate + H+ + 10-Formyl-THF-L-glutamate  (cytosol)
   Genes: KR49_RS12595

120. methionyl aminopeptidase (rxn12640_c0)
   H2O + ala-L-glu-L ⇌ L-Glutamate + L-Alanine  (cytosol)
   Genes: KR49_RS11375 or KR49_RS05345 or KR49_RS04220

121. 4-Hydroxy-L-glutamate:2-oxoglutarate aminotransferase (rxn02339_c0), EC 2.6.1.23
   2-Oxoglutarate + 4-Hydroxy-L-glutamate ⇌ L-Glutamate + 4-Hydroxy-2-oxoglutarate  (cytosol)
   Genes: KR49_RS11085 and KR49_RS02170

122. gamma-glutamyltranspeptidase family protein (rxn02792_c0), EC 2.3.2.2
   L-Glutamate + H+ + L-3-Cyanoalanine → H2O + CO2 + gamma-Glutamyl-3-aminopropiononitrile  (cytosol)
   Genes: KR49_RS00880

123. methionyl aminopeptidase (rxn12644_c0)
   H2O + ala-L-Thr-L ⇌ L-Alanine + L-Threonine  (cytosol)
   Genes: KR49_RS11375 or KR49_RS05345 or KR49_RS04220

124. aminopeptidase (rxn12639_c0), EC 3.4.13.18
   H2O + Ala-Gln ⇌ L-Alanine + L-Glutamine  (cytosol)
   Genes: KR49_RS11375 or KR49_RS05345 or KR49_RS04220

125. aminopeptidase (rxn12633_c0), EC 3.4.13.18
   H2O + ala-L-asp-L ⇌ L-Alanine + L-Aspartate  (cytosol)
   Genes: KR49_RS11375 or KR49_RS05345 or KR49_RS04220

126. aminopeptidase (rxn12642_c0), EC 3.4.13.18
   H2O + Ala-His ⇌ L-Alanine + L-Histidine  (cytosol)
   Genes: KR49_RS11375 or KR49_RS05345 or KR49_RS04220

127. methionyl aminopeptidase (rxn12636_c0)
   H2O + H+ + met-L-ala-L ⇌ L-Alanine + L-Methionine  (cytosol)
   Genes: KR49_RS11375 or KR49_RS05345 or KR49_RS04220

128. aminopeptidase (rxn12635_c0), EC 3.4.13.18
   H2O + Gly-Met ⇌ Glycine + L-Methionine  (cytosol)
   Genes: KR49_RS11375 or KR49_RS05345 or KR49_RS04220

129. Gly-Leu aminopeptidase (rxn12845_c0), EC 3.4.11.2
   H2O + Gly-Leu ⇌ Glycine + L-Leucine  (cytosol)
   Genes: KR49_RS11375 or KR49_RS05345 or KR49_RS04220

130. methionyl aminopeptidase (rxn12645_c0)
   H2O + gly-asn-L ⇌ Glycine + L-Asparagine  (cytosol)
   Genes: KR49_RS11375 or KR49_RS05345 or KR49_RS04220

131. NAD kinase (dTTP) (rxn10060_c0), EC 2.7.1.23
   NAD + TTP ⇌ NADP + H+ + dTDP  (cytosol)
   Genes: KR49_RS06910 and KR49_RS12845

132. palmitoyl-lipoteichoic acid synthesis (n=24), linked, N-acetylglucosamine substituted (rxn10307_c0), EC 2.7.8.-
   24 UDP-N-acetylglucosamine + Palmitoyllipoteichoic acid (n=24), linked, unsubstituted ⇌ 24 UDP + Palmitoyllipoteichoic acid (n=24), linked, N-acetyl-D-glucosamine  (cytosol)
   Genes: KR49_RS09450 and KR49_RS05795

133. methionyl aminopeptidase (rxn12638_c0)
   H2O + gly-pro-L → Glycine + L-Proline  (cytosol)
   Genes: KR49_RS11375 or KR49_RS05345 or KR49_RS04220

134. FACOAL150(anteiso) (rxn05248_c0), EC 6.2.1.3
   ATP + CoA + fa4 → PPi + AMP + fa4coa  (cytosol)
   Genes: KR49_RS04700

135. anteisopentadecanoyl-lipoteichoic acid synthesis (n=24), linked, N-acetylglucosamine substituted (rxn10314_c0), EC 2.7.8.-
   24 UDP-N-acetylglucosamine + Anteisopentadecanoyllipoteichoic acid (n=24), linked, unsubstituted ⇌ 24 UDP + Anteisopentadecanoyllipoteichoic acid (n=24), linked, N-acetyl-D-glucosamine  (cytosol)
   Genes: KR49_RS09450 and KR49_RS05795

136. NCAIR synthetase and NCAIR mutase (rxn05229_c0)
   ATP + H2CO3 + AIR → ADP + Phosphate + H+ + 5'-Phosphoribosyl-4-carboxy-5-aminoimidazole  (cytosol)
   Genes: KR49_RS06985 and KR49_RS01455

137. 14-methyl-trans-pentadec-2-enoyl-ACP:NAD+ oxidoreductase (A-specific) (rxn05450_c0), EC 1.3.1.0
   NADH + H+ + 14-methyl-trans-pentadec-2-enoyl-ACP → NAD + 14-methyl-pentadecanoyl-ACP  (cytosol)
   Genes: KR49_RS09270

138. 4-amino-5-hydroxymethyl-2-methylpyrimidine synthetase (rxn09997_c0)
   H2O + AIR ⇌ 0.5 O2 + Phosphate + H+ + Glycolaldehyde + Toxopyrimidine  (cytosol)
   Genes: KR49_RS08850

139. Acetyl-CoA:carbon-dioxide ligase (ADP-forming) (rxn06673_c0), EC 6.4.1.2
   Acetyl-CoA + Carboxybiotin-carboxyl-carrier protein → Malonyl-CoA + Holo-[carboxylase]  (cytosol)
   Genes: KR49_RS03985 and KR49_RS11800

140. 10-methyl-trans-undec-2-enoyl-ACP:NAD+ oxidoreductase (A-specific) (rxn05448_c0), EC 1.3.1.0
   NADH + H+ + 10-methyl-trans-undec-2-enoyl-ACP → NAD + 10-methyl-undecanoyl-ACP  (cytosol)
   Genes: KR49_RS09270

141. 10-methyl-undecanoyl-ACP:malonyl-[acyl-carrier-protein] C-acyltransferase (decarboxylating) (rxn05425_c0), EC 2.3.1.0
   Malonyl-acyl-carrierprotein- + 10-methyl-undecanoyl-ACP → CO2 + ACP + 12-methyl-3-oxo-tridecanoyl-ACP  (cytosol)
   Genes: KR49_RS06800 and KR49_RS05930 and KR49_RS08860

142. 12-methyl-3-oxo-tridecanoyl-ACP:NADP+ oxidoreductase (rxn05426_c0), EC 1.1.1.0
   NADPH + H+ + 12-methyl-3-oxo-tridecanoyl-ACP ⇌ NADP + 12-methyl-3-hydroxy-tridecanoyl-ACP  (cytosol)
   Genes: KR49_RS11215

143. 6-methyl-trans-hept-2-enoyl-ACP:NAD+ oxidoreductase (A-specific) (rxn05446_c0), EC 1.3.1.0
   NADH + H+ + 6-methyl-trans-hept-2-enoyl-ACP → NAD + 6-methyl-heptanoyl-ACP  (cytosol)
   Genes: KR49_RS09270

144. 6-methyl-heptanoyl-ACP:malonyl-[acyl-carrier-protein] C-acyltransferase (decarboxylating) (rxn05417_c0), EC 2.3.1.0
   Malonyl-acyl-carrierprotein- + 6-methyl-heptanoyl-ACP → CO2 + ACP + 8-methyl-3-oxo-nonanoyl-ACP  (cytosol)
   Genes: KR49_RS06800 and KR49_RS05930 and KR49_RS08860

145. 8-methyl-3-oxo-nonanoyl-ACP:NADP+ oxidoreductase (rxn05418_c0), EC 1.1.1.0
   NADPH + H+ + 8-methyl-3-oxo-nonanoyl-ACP ⇌ NADP + 8-methyl-3-hydroxy-nonanoyl-ACP  (cytosol)
   Genes: KR49_RS11215

146. guanylate kinase (GMP:dATP) (rxn09562_c0)
   H+ + dATP + GMP ⇌ GDP + dADP  (cytosol)
   Genes: KR49_RS11295

147. RNA transcription (rxn13784_c0)
   → RNA transcription  (cytosol)
   Genes: KR49_RS10025 and KR49_RS05060 and KR49_RS11030 and KR49_RS08000 and KR49_RS08905 and KR49_RS11560 and KR49_RS05000

148. Ferrocytochrome-c:oxygen oxidoreductase (rxn00058_c0), EC 1.7.2.1, 1.9.3.1
   O2 + 4 H+ + 4 Cytochrome c2+ ⇌ 2 H2O + 4 Cytochrome c3+  (cytosol)
   Genes: (KR49_RS00240 and KR49_RS11175) or (KR49_RS00235 and KR49_RS11170) or (KR49_RS00230 and KR49_RS11165)

149. aldehyde dehydrogenase (aminoacetaldehyde, NAD) (rxn05735_c0)
   H2O + NAD + Aminoacetaldehyde → NADH + Glycine + 2 H+  (cytosol)
   Genes: KR49_RS10710

150. aminopeptidase (rxn12643_c0), EC 3.4.13.18
   H2O + Ala-Leu → L-Alanine + L-Leucine  (cytosol)
   Genes: KR49_RS11375 or KR49_RS05345 or KR49_RS04220

151. FACOAL170(anteiso) (rxn05251_c0), EC 6.2.1.3
   ATP + CoA + fa12 → PPi + AMP + fa12coa  (cytosol)
   Genes: KR49_RS04700

152. 2-octaprenyl-6-methoxyphenol hydroxylase (rxn12224_c0)
   O2 + 2-Octaprenyl-6-methoxyphenol → H2O + 2-Octaprenyl-6-methoxy-1,4-benzoquinone  (cytosol)
   Genes: KR49_RS03830

153. Protein biosynthesis (rxn13782_c0)
   → Protein biosynthesis  (cytosol)
   Genes: KR49_RS08445 and KR49_RS08440 and KR49_RS11345 and KR49_RS08780 and KR49_RS11365 and KR49_RS10030 and KR49_RS10135 and KR49_RS08080 and KR49_RS09820 and KR49_RS02480 and KR49_RS09605 and KR49_RS07675 and KR49_RS11005 and KR49_RS05425 and KR49_RS10000 and KR49_RS10120 and KR49_RS01740 and KR49_RS10005 and KR49_RS02450 and KR49_RS10010 and KR49_RS00505 and KR49_RS02075 and KR49_RS10105 and KR49_RS07470 and KR49_RS01995 and KR49_RS07250 and KR49_RS07380 and KR49_RS01925 and KR49_RS07560 and KR49_RS09800 and KR49_RS09145 and KR49_RS08520 and KR49_RS13415 and KR49_RS05010 and KR49_RS01910 and KR49_RS10055 and KR49_RS10140 and KR49_RS09815 and KR49_RS05430 and KR49_RS10040 and KR49_RS07260 and KR49_RS05310 and KR49_RS12025 and KR49_RS10115 and KR49_RS10080 and KR49_RS10085 and KR49_RS07360 and KR49_RS02755 and KR49_RS10020 and KR49_RS12695 and KR49_RS02740 and KR49_RS10995 and KR49_RS12780 and KR49_RS10060 and KR49_RS10110 and KR49_RS01905 and KR49_RS10095 and KR49_RS12225 and KR49_RS04535 and KR49_RS07125 and KR49_RS00490 and KR49_RS10130 and KR49_RS07255 and KR49_RS01900 and KR49_RS00695 and KR49_RS10075 and KR49_RS09625 and KR49_RS01615 and KR49_RS10125 and KR49_RS10035 and KR49_RS10090 and KR49_RS10100

154. Adenosine 3',5'-bisphosphate 3'-phosphohydrolase (rxn00137_c0), EC 3.1.3.7
   H2O + Adenosine 3-5-bisphosphate → Phosphate + AMP  (cytosol)
   Genes: KR49_RS10985

155. ATP:D-fructose 6-phosphotransferase (rxn00547_c0), EC 2.7.1.1, 2.7.1.4
   ATP + D-Fructose ⇌ ADP + H+ + D-fructose-6-phosphate  (cytosol)
   Genes: KR49_RS08730 and KR49_RS11605

156. D-mannose-6-phosphate aldose-ketose-isomerase (rxn00559_c0), EC 5.3.1.8
   D-mannose-6-phosphate ⇌ D-fructose-6-phosphate  (cytosol)
   Genes: KR49_RS08885

157. D-glucose-6-phosphate aldose-ketose-isomerase (rxn00558_c0), EC 5.3.1.9
   D-glucose-6-phosphate ⇌ D-fructose-6-phosphate  (cytosol)
   Genes: KR49_RS01735

158. 2-Acetolactate methylmutase (rxn02187_c0), EC 5.4.99.3
   ALCTT ⇌ 2-Oxo-3-hydroxyisovalerate  (cytosol)
   Genes: KR49_RS12510

159. 3-Oxooctodecanoyl-ACP:malonyl-[acyl-carrier-protein] C-acyltransferase (decarboxylating) (rxn05460_c0), EC 2.3.1.0
   hexadecanoyl-acp + Malonyl-acyl-carrierprotein- → CO2 + ACP + 3-Oxooctodecanoyl-ACP  (cytosol)
   Genes: KR49_RS06800 and KR49_RS05930 and KR49_RS08860

160. 3-Hydroxyoctodecanoyl-ACP:NADP+ oxidoreductase (rxn05461_c0), EC 1.1.1.0
   NADPH + H+ + 3-Oxooctodecanoyl-ACP ⇌ NADP + 3-Hydroxyoctodecanoyl-ACP  (cytosol)
   Genes: KR49_RS11215

161. isopentadecanoyl-lipoteichoic acid synthesis (n=24), linked, N-acetylglucosamine substituted (rxn10313_c0), EC 2.7.8.-
   24 UDP-N-acetylglucosamine + Isopentadecanoyllipoteichoic acid (n=24), linked, unsubstituted ⇌ 24 UDP + Isopentadecanoyllipoteichoic acid (n=24), linked, N-acetyl-D-glucosamine  (cytosol)
   Genes: KR49_RS09450 and KR49_RS05795

162. rxn04132 (rxn04132_c0)
   H2O + 5-Hydroxyisourate → CO2 + H+ + (R)-Allantoin  (cytosol)

163. sulphite reductase (rxn05902_c0), EC 1.8.7.1
   3 H2O + H2S + 3 Oxidizedferredoxin ⇌ 6 H+ + Sulfite + 3 Reducedferredoxin  (cytosol)
   Genes: KR49_RS02455

164. isoheptadecanoyl-lipoteichoic acid synthesis (n=24), linked, N-acetylglucosamine substituted (rxn10310_c0), EC 2.7.8.-
   24 UDP-N-acetylglucosamine + Isoheptadecanoyllipoteichoic acid (n=24), linked, unsubstituted ⇌ 24 UDP + Isoheptadecanoyllipoteichoic acid (n=24), linked, N-acetyl-D-glucosamine  (cytosol)
   Genes: KR49_RS09450 and KR49_RS05795

165. FACOAL140(ISO) (rxn05247_c0), EC 6.2.1.3
   ATP + CoA + fa1 → PPi + AMP + fa1coa  (cytosol)
   Genes: KR49_RS04700

166. 4-methyl-trans-pent-2-enoyl-ACP:NAD+ oxidoreductase (A-specific) (rxn05445_c0), EC 1.3.1.0
   NADH + H+ + 4-methyl-trans-pent-2-enoyl-ACP → NAD + 4-methyl-pentanoyl-ACP  (cytosol)
   Genes: KR49_RS09270

167. 4-methyl-pentanoyl-ACP:malonyl-[acyl-carrier-protein] C-acyltransferase (decarboxylating) (rxn05413_c0), EC 2.3.1.0
   Malonyl-acyl-carrierprotein- + 4-methyl-pentanoyl-ACP → CO2 + ACP + 6-methyl-3-oxo-heptanoyl-ACP  (cytosol)
   Genes: KR49_RS06800 and KR49_RS05930 and KR49_RS08860

168. 6-methyl-3-oxo-heptanoyl-ACP:NADP+ oxidoreductase (rxn05414_c0), EC 1.1.1.0
   NADPH + H+ + 6-methyl-3-oxo-heptanoyl-ACP ⇌ NADP + 6-methyl-3-hydroxy-heptanoyl-ACP  (cytosol)
   Genes: KR49_RS11215

169. 12-methyl-trans-tridec-2-enoyl-ACP:NAD+ oxidoreductase (A-specific) (rxn05449_c0), EC 1.3.1.0
   NADH + H+ + 12-methyl-trans-tridec-2-enoyl-ACP → NAD + 12-methyl-tridecanoyl-ACP  (cytosol)
   Genes: KR49_RS09270

170. 12-methyl-tridecanoyl-ACP:malonyl-[acyl-carrier-protein] C-acyltransferase (decarboxylating) (rxn05429_c0), EC 2.3.1.0
   Malonyl-acyl-carrierprotein- + 12-methyl-tridecanoyl-ACP → CO2 + ACP + 14-methyl-3-oxo-pentadecanoyl-ACP  (cytosol)
   Genes: KR49_RS06800 and KR49_RS05930 and KR49_RS08860

171. 14-methyl-3-oxo-pentadecanoyl-ACP:NADP+ oxidoreductase (rxn05430_c0), EC 1.1.1.0
   NADPH + H+ + 14-methyl-3-oxo-pentadecanoyl-ACP ⇌ NADP + 14-methyl-3-hydroxy-pentadecanoyl-ACP  (cytosol)
   Genes: KR49_RS11215

172. Glycerone phosphate phosphohydrolase (alkaline optimum) (rxn00743_c0), EC 3.1.3.1, 3.1.3.2
   H2O + Glycerone-phosphate → Phosphate + Glycerone  (cytosol)
   Genes: KR49_RS13015 and KR49_RS13470 and KR49_RS03960 and KR49_RS10920 and KR49_RS03955 and KR49_RS13080 and KR49_RS07530 and KR49_RS01435 and KR49_RS01430

173. glycerol-3-phosphate: acyl-coa acyltransferase (16:0) (rxn10202_c0), EC 2.3.1.15
   H+ + Glycerol-3-phosphate + Palmitoyl-CoA → CoA + 1-hexadecanoyl-sn-glycerol 3-phosphate  (cytosol)
   Genes: KR49_RS06795 and KR49_RS05280

174. palmitoyl-1-acylglycerol-3-phosphate O-acyltransferase (rxn10211_c0), EC 2.3.1.51
   Palmitoyl-CoA + 1-hexadecanoyl-sn-glycerol 3-phosphate → CoA + 1,2-dihexadecanoyl-sn-glycerol 3-phosphate  (cytosol)
   Genes: KR49_RS06810

175. 4a-hydroxytetrahydrobiopterin hydro-lyase (rxn03236_c0), EC 4.2.1.96
   4a-Hydroxytetrahydrobiopterin ⇌ H2O + Dihydrobiopterin  (cytosol)
   Genes: KR49_RS11505

176. FACOAL170(ISO) (rxn05252_c0), EC 6.2.1.3
   ATP + CoA + fa11 → PPi + AMP + fa11coa  (cytosol)
   Genes: KR49_RS04700

177. stearoyl-lipoteichoic acid synthesis (n=24), linked, N-acetylglucosamine substituted (rxn10309_c0), EC 2.7.8.-
   24 UDP-N-acetylglucosamine + Stearoyllipoteichoic acid (n=24), linked, unsubstituted ⇌ 24 UDP + Stearoyllipoteichoic acid (n=24), linked, N-acetyl-D-glucosamine  (cytosol)
   Genes: KR49_RS09450 and KR49_RS05795

178. FACOAL150(ISO) (rxn05249_c0), EC 6.2.1.3
   ATP + CoA + fa3 → PPi + AMP + fa3coa  (cytosol)
   Genes: KR49_RS04700

179. Dihydrolipoamide:NAD+ oxidoreductase (rxn01241_c0), EC 1.8.1.4
   NAD + Dihydrolipoamide ⇌ NADH + H+ + Lipoamide  (cytosol)
   Genes: KR49_RS12630 or KR49_RS12630

180. isohexadecanoyl-lipoteichoic acid synthesis (n=24), linked, N-acetylglucosamine substituted (rxn10315_c0), EC 2.7.8.-
   24 UDP-N-acetylglucosamine + Isohexadecanoyllipoteichoic acid (n=24), linked, unsubstituted ⇌ 24 UDP + Isohexadecanoyllipoteichoic acid (n=24), linked, N-acetyl-D-glucosamine  (cytosol)
   Genes: KR49_RS09450 and KR49_RS05795

181. 8-methyl-trans-non-2-enoyl-ACP:NAD+ oxidoreductase (A-specific) (rxn05447_c0), EC 1.3.1.0
   NADH + H+ + 8-methyl-trans-non-2-enoyl-ACP → NAD + 8-methyl-nonanoyl-ACP  (cytosol)
   Genes: KR49_RS09270

182. 8-methyl-nonanoyl-ACP:malonyl-[acyl-carrier-protein] C-acyltransferase (decarboxylating) (rxn05421_c0), EC 2.3.1.0
   Malonyl-acyl-carrierprotein- + 8-methyl-nonanoyl-ACP → CO2 + ACP + 10-methyl-3-oxo-undecanoyl-ACP  (cytosol)
   Genes: KR49_RS06800 and KR49_RS05930 and KR49_RS08860

183. 10-methyl-3-oxo-undecanoyl-ACP:NADP+ oxidoreductase (rxn05422_c0), EC 1.1.1.0
   NADPH + H+ + 10-methyl-3-oxo-undecanoyl-ACP ⇌ NADP + 10-methyl-3-hydroxy-undecanoyl-ACP  (cytosol)
   Genes: KR49_RS11215

184. 1,4-alpha-glucan-branching enzyme (rxn05740_c0)
   Phosphate + Glycogen ⇌ Glucose-1-phosphate + glycogen(n-1)  (cytosol)
   Genes: KR49_RS08940

185. rxn04133 (rxn04133_c0)
   H2O + 5-Hydroxyisourate → CO2 + H+ + Allantoin  (cytosol)

186. Acetamide amidohydrolase (rxn00231_c0), EC 3.5.1.4
   H2O + Acetamide → NH3 + Acetate  (cytosol)
   Genes: KR49_RS02875

187. myristoyl-lipoteichoic acid synthesis (n=24), linked, N-acetylglucosamine substituted (rxn10308_c0), EC 2.7.8.-
   24 UDP-N-acetylglucosamine + Myristoyllipoteichoic acid (n=24), linked, unsubstituted ⇌ 24 UDP + Myristoyllipoteichoic acid (n=24), linked, N-acetyl-D-glucosamine  (cytosol)
   Genes: KR49_RS09450 and KR49_RS05795

188. Cystathionine L-homocysteine-lyase (deaminating) (rxn00950_c0), EC 4.4.1.8
   H2O + Cystathionine → NH3 + Pyruvate + Homocysteine  (cytosol)
   Genes: KR49_RS04670

189. 2-Acetolactate pyruvate-lyase (carboxylating) (rxn02185_c0), EC 2.2.1.6
   TPP + ALCTT ⇌ Pyruvate + 2-Hydroxyethyl-ThPP  (cytosol)
   Genes: KR49_RS04645 and KR49_RS11750

190. (S)-2-Aceto-2-hydroxybutanoate pyruvate-lyase (carboxylating) (rxn03194_c0), EC 2.2.1.6
   2-Oxobutyrate + 2-Hydroxyethyl-ThPP ⇌ TPP + 2-Aceto-2-hydroxybutanoate  (cytosol)
   Genes: KR49_RS04645 and KR49_RS11750

191. trans-Octodec-2-enoyl-ACP:NAD+ oxidoreductase (A-specific) (rxn05464_c0), EC 1.3.1.0
   NADH + H+ + trans-Octodec-2-enoyl-ACP → NAD + Octodecanoyl-ACP  (cytosol)
   Genes: KR49_RS09270

192. isotetradecanoyl-lipoteichoic acid synthesis (n=24), linked, N-acetylglucosamine substituted (rxn10312_c0), EC 2.7.8.-
   24 UDP-N-acetylglucosamine + Isotetradecanoyllipoteichoic acid (n=24), linked, unsubstituted ⇌ 24 UDP + Isotetradecanoyllipoteichoic acid (n=24), linked, N-acetyl-D-glucosamine  (cytosol)
   Genes: KR49_RS09450 and KR49_RS05795

193. S-Adenosyl-L-methionine hydrolase (rxn00125_c0), EC 3.3.1.2
   H+ + 5-Methylthioadenosine + L-Homoserine → H2O + S-Adenosyl-L-methionine  (cytosol)

194. 2-Deoxyuridine,2-oxoglutarate:oxygen oxidoreductase (2'-hydroxylating) (rxn01369_c0), EC 1.14.11.3
   CO2 + Succinate + Uridine → O2 + 2-Oxoglutarate + Deoxyuridine  (cytosol)

195. 4-hydroxy-benzyl-alcohol dehydrogenase (rxn12239_c0)
   NAD + 4-Hydroxy-benzylalcohol → NADH + H+ + p-Hydroxybenzaldehyde  (cytosol)

196. stearoyl-cardiolipin synthase (rxn10336_c0)
   2 Phosphatidylglycerol dioctadecanoyl → Glycerol + Stearoylcardiolipin (B. subtilis)  (cytosol)

197. 2-octaprenylphenol hydroxylase (rxn12225_c0)
   O2 + 2 2-Octaprenylphenol → 2 2-Octaprenyl-6-hydroxyphenol  (cytosol)

198. peptide-methionine:thioredoxin-disulfide S-oxidoreductase (rxn07438_c0), EC 1.8.4.12
   H2O + trdox + Peptide-L-methionine ⇌ trdrd + Peptide-L-methionine (R)-S-oxide  (cytosol)
   Genes: KR49_RS06100 and KR49_RS08230

199. hydrogen peroxide reductase (thioredoxin) (rxn09296_c0), EC 1.11.1.-
   H2O2 + trdrd → 2 H2O + trdox  (cytosol)
   Genes: KR49_RS11080 and KR49_RS04400